# Base excision repair - Francisella tularensis subsp. holarctica VT68
KEGG pathway ftv03410
Organism: Francisella tularensis subsp. holarctica VT68 (Prokaryotes > Bacteria > other Gammaproteobacteria > Francisella)
Genes are placed on KEGG's reference pathway by orthology. The organism may not use every step.
Class: Genetic Information Processing > Replication and repair

Base excision repair (BER) is the predominant DNA damage repair pathway for the processing of small base lesions, derived from oxidation and alkylation damages. BER is normally defined as DNA repair initiated by lesion-specific DNA glycosylases and completed by either of the two sub-pathways: short-patch BER where only one nucleotide is replaced and long-patch BER where 2-13 nucleotides are replaced. Each sub-pathway of BER relies on the formation of protein complexes that assemble at the site of the DNA lesion and facilitate repair in a coordinated fashion. This process of complex formation appears to provide an increase in specificity and efficiency to the BER pathway, thereby facilitating the maintenance of genome integrity by preventing the accumulation of highly toxic repair intermediates.

Genes
nth (CH67_1258): endonuclease III [K10773; EC 3.2.2.-, 4.2.99.18]
ung (CH67_839): uracil-DNA glycosylase [K03648; EC 3.2.2.27]
CH67_1277: DNA-3-methyladenine glycosylase family protein [K03652; EC 3.2.2.21]
mutM (CH67_1941): DNA-formamidopyrimidine glycosylase [K10563; EC 3.2.2.23, 4.2.99.18]
CH67_1854: methyladenine glycosylase family protein [K01246; EC 3.2.2.20]
xth (CH67_1617): exodeoxyribonuclease III [K01142; EC 3.1.11.2]
polA (CH67_2072): DNA polymerase I [K02335; EC 2.7.7.7]
recJ (CH67_1985): single-stranded-DNA-specific exonuclease RecJ [K07462; EC 3.1.-.-]
ligA (CH67_996): DNA ligase, NAD-dependent [K01972; EC 6.5.1.2]
